MetaCyc:glyoxylate cycle in an organism or community that the file does not name
Subsystem of Model Exported from COBRA Toolbox (emilpaulitz/PCM), a genome-scale metabolic model of an organism or community that the file does not name. It holds 3 reactions and 2 genes.

1. (S)-malate:NAD+ oxidoreductase, EC 1.1.1.37
   Nicotinamide adenine dinucleotide + Malate <=> Nicotinamide adenine dinucleotide - reduced + Oxaloacetate + H+, proton  (chloroplast)
   Genes: ATYo_0_3G42890
   Rhea 21432, 21433; KEGG R00342; MetaNetX MNXR101439

2. acetyl-CoA:oxaloacetate C-acetyltransferase (thioester-hydrolysing), EC 2.3.3.1, 2.3.3.3, 2.3.3.5, 2.3.3.16
   H2O, water + [FA0705] CoA 2:0 [Acetyl coenzyme A] + Oxaloacetate => Coenzyme A + H+, proton + Citrate  (chloroplast)
   Rhea 16845, 16846; KEGG R00351; MetaNetX MNXR190844

3. citrate hydro-lyase (cis-aconitate-forming), EC 4.2.1.3
   Citrate <=> H2O, water + cis-Aconitate  (chloroplast)
   Genes: ATYo_0_2G13530
   Rhea 10228, 10229; KEGG R01325; MetaNetX MNXR154367

Genes: ATYo_0_3G42890, ATYo_0_2G13530